One subsystem of Maribacter_algarum (AuReMe/HoloInteract), a genome-scale metabolic model of Maribacter algarum (ex Zhang et al. 2020): 5 reactions and 3 genes.

1. methionine synthase
   5-methyltetrahydropteroyl tri-L-glutamate + L-homocysteine => tetrahydropteroyl tri-L-glutamate + L-methionine  (cytosol)
   Genes: FEE95_RS16630

2. homoserine kinase
   L-homoserine + ATP => O-phospho-L-homoserine + ADP + H+  (cytosol)
   Genes: FEE95_RS14525

3. cystathionine gamma-synthase
   L-cysteine + O-phospho-L-homoserine => L-cystathionine + phosphate  (cytosol)
   Genes: FEE95_RS07305

4. RXN-15124
   2-aminoprop-2-enoate => 2-iminopropanoate  (cytosol)

5. RXN-15127
   2-iminopropanoate + H2O => pyruvate + ammonium  (cytosol)

Subsystem: L-methionine biosynthesis II (plants)